Organism: Bacteroides xylanisolvens XB1A
Category: Metabolite Pathway / Metabolic
Propagated by homology from SMP0000994

Description:
The biosynthesis of Valine and L-leucine from pyruvic acid starts with pyruvic acid interacting with a hydrogen ion through a acetolactate synthase / acetohydroxybutanoate synthase resulting in a release of a carbon dioxide, a (S)-2-acetolactate. The latter compound then interacts with a hydrogen ion through a NADPH-driven acetohydroxy acid isomeroreductase resulting in the release of a NADP, a (R) 2,3-dihydroxy-3-methylvalerate. The latter compound is then dehydrated by a dihydroxy acid dehydratase resulting in the release of a water molecule an 3-methyl-2-oxovaleric acid. The 3-methyl-2-oxovaleric acid can produce an L-valine by interacting with a L-glutamic acid through a Valine Transaminase resulting in the release of a Oxoglutaric acid and a L-valine. The 3-methyl-2-oxovaleric acid then interacts with an acetyl-CoA and a water molecule through a 2-isopropylmalate synthase resulting in the release of a hydrogen ion, a Coenzyme A and a 2-Isopropylmalic acid. The isopropylimalic acid is then hydrated by interacting with a isopropylmalate isomerase resulting in a 3-isopropylmalate. This compound then interacts with an NAD driven 3-isopropylmalate dehydrogenase resulting in a NADH, a hydrogen ion and a 2-isopropyl-3-oxosuccinate. The latter compound then interacts with hydrogen ion spontaneously resulting in a carbon dioxide and a ketoleucine. The ketoleucine then interacts with a L-glutamic acid through a branched-chain amino-acid aminotransferase resulting in the oxoglutaric acid and L-leucine.

Pathway: Secondary Metabolites: Valine and L-Leucine Biosynthesis from Pyruvate (SMP0452065)